Methylglyoxal Metabolism in Saccharomyces cerevisiae S288C
Subsystem of cerevisiaeMod3accoa (notblank/Sacaromises-B-and-C), a genome-scale metabolic model of Saccharomyces cerevisiae S288C. It holds 5 reactions and 4 genes.
The model file names no subsystems; reactions are grouped by the subsystem or pathway that their identifiers have in BiGG, VMH, KEGG or MetaCyc, so a group may be only a fragment of its pathway.

1. Aminoacetone:oxygen oxidoreductase(deaminating)(flavin-containing), EC 1.4.3.21, 1.4.3.4, 1.4.3.6
   Aminoacetone + H2O + O2 => Hydrogen peroxide + Methylglyoxal + Ammonium  (cytosol)

2. L-Lactaldehyde:NADP+ 1-oxidoreductase, EC 1.1.1.283, 1.2.1.49
   H+ + Methylglyoxal + NADPH => L-Lactaldehyde + NADP+  (cytosol)
   Genes: GRE2 or GRE3

3. Lactoylglutathione lyase, EC 4.4.1.5
   Reduced glutathione + Methylglyoxal => (R)-S-Lactoylglutathione  (cytosol)
   Genes: GLO1

4. Hydroxyacylglutathione hydrolase, EC 3.1.2.6
   H2O + (R)-S-Lactoylglutathione => Reduced glutathione + H+ + D-Lactate  (cytosol)
   Genes: GLO2

5. Methylglyoxal synthase, EC 4.2.3.3
   Dihydroxyacetone phosphate => Methylglyoxal + Phosphate  (cytosol)

Genes: GLO2, GRE2, GRE3, GLO1